Plant polysaccharide degradation in Escherichia coli KTE166
Subsystem of AGORA2 Escherichia coli KTE166, a genome-scale metabolic model of Escherichia coli KTE166, version 2.01. It holds 6 reactions and 6 genes.

1. UDP-apiose:apigenin 7-O-beta-D-glucoside 2-O-beta-D-apiofuranosyltransferase (ABGAFT)
   Apigenin 7-O-beta-D-glucoside + UDP-apiose <-> Apigenin 7-O-[beta-D-apiosyl-(1->2)-beta-D-glucoside] + proton + UDP  (cytosol)
   Genes: WKI_RS20050

2. ATP:L-arabinose 1-phosphotransferase (ARABPT)
   L-arabinose + ATP <-> ADP + beta-L-Arabinose 1-phosphate  (cytosol)
   Genes: WP_001775063.1 or WKI_RS02590

3. a-galactosidase (melibiose) (GALS3), EC 3.2.1.22
   Water + Melibiose -> D-Galactose + D-glucose  (cytosol)
   Genes: WKI_RS01470
   MetaNetX MNXR93706

4. a-galactosidase (stachyose) (STYSGH), EC 3.2.1.22
   Water + Stachyose <-> D-Galactose + Raffinose  (cytosol)
   Genes: WKI_RS01470
   MetaNetX MNXR35877

5. Raffinose galactohydrolase (RAFGH), EC 3.2.1.22
   Water + Raffinose -> D-Galactose + Sucrose  (cytosol)
   Genes: WKI_RS01470
   MetaNetX MNXR32322

6. sucrose hydrolyzing enzyme (SUCR), EC 3.2.1.26
   Water + Sucrose -> D-Fructose + D-glucose  (cytosol)
   Genes: WKI_RS18370 or WP_000649007.1
   MetaNetX MNXR93687

Genes: WKI_RS20050, WP_001775063.1, WKI_RS02590, WKI_RS01470, WKI_RS18370, WP_000649007.1